Fatty acid metabolism - Cotesia glomerata
KEGG pathway cglo01212
Organism: Cotesia glomerata (Eukaryotes > Animals > Insects > Hymenoptera)
Genes are placed on KEGG's reference pathway by orthology. The organism may not use every step.
Only part of this genome's gene assignments is listed here.
Class: Pathway map

## beta-Oxidation (module M00087, complete in this genome)
Step 1: Palmitoyl-CoA => trans-Hexadec-2-enoyl-CoA. Palmitoyl-CoA + FAD <=> trans-Hexadec-2-enoyl-CoA + FADH2 (R01279, EC 1.3.8.7, 1.3.8.9). Catalysed by acyl-CoA dehydrogenase: Mcad (123267147); very long chain acyl-CoA dehydrogenase: Acadvl (123261711).
Step 2: trans-Hexadec-2-enoyl-CoA <=> (S)-3-Hydroxyhexadecanoyl-CoA. (S)-3-Hydroxyhexadecanoyl-CoA <=> trans-Hexadec-2-enoyl-CoA + H2O (R04738, EC 4.2.1.17). Catalysed by enoyl-CoA hydratase: Echs1 (123260632); enoyl-CoA hydratase / long-chain 3-hydroxyacyl-CoA dehydrogenase: Mtpalpha (123273695).
Step 3: (S)-3-Hydroxyhexadecanoyl-CoA <=> 3-Oxopalmitoyl-CoA. (S)-3-Hydroxyhexadecanoyl-CoA + NAD+ <=> 3-Oxopalmitoyl-CoA + NADH + H+ (R04737, EC 1.1.1.211). Catalysed by enoyl-CoA hydratase / long-chain 3-hydroxyacyl-CoA dehydrogenase: Mtpalpha.
Step 4: 3-Oxopalmitoyl-CoA <=> Tetradecanoyl-CoA + Acetyl-CoA. Tetradecanoyl-CoA + Acetyl-CoA <=> CoA + 3-Oxopalmitoyl-CoA (R03991, EC 2.3.1.16). Catalysed by acetyl-CoA acyltransferase 2: yip2 (123267746); acetyl-CoA acyltransferase: Mtpbeta (123270865).
Step 5: Tetradecanoyl-CoA => trans-Tetradec-2-enoyl-CoA. Tetradecanoyl-CoA + FAD <=> trans-Tetradec-2-enoyl-CoA + FADH2 (R03990, EC 1.3.8.7, 1.3.8.9). Catalysed by acyl-CoA dehydrogenase: Mcad; very long chain acyl-CoA dehydrogenase: Acadvl.
Step 6: trans-Tetradec-2-enoyl-CoA <=> (S)-3-Hydroxytetradecanoyl-CoA. (S)-3-Hydroxytetradecanoyl-CoA <=> trans-Tetradec-2-enoyl-CoA + H2O (R04740, EC 4.2.1.17). Catalysed by enoyl-CoA hydratase: Echs1; enoyl-CoA hydratase / long-chain 3-hydroxyacyl-CoA dehydrogenase: Mtpalpha.
Step 7: (S)-3-Hydroxytetradecanoyl-CoA <=> 3-Oxotetradecanoyl-CoA. (S)-3-Hydroxytetradecanoyl-CoA + NAD+ <=> 3-Oxotetradecanoyl-CoA + NADH (R04739, EC 1.1.1.211). Catalysed by enoyl-CoA hydratase / long-chain 3-hydroxyacyl-CoA dehydrogenase: Mtpalpha.
Step 8: 3-Oxotetradecanoyl-CoA <=> Lauroyl-CoA + Acetyl-CoA. Lauroyl-CoA + Acetyl-CoA <=> CoA + 3-Oxotetradecanoyl-CoA (R03858, EC 2.3.1.16). Catalysed by acetyl-CoA acyltransferase 2: yip2; acetyl-CoA acyltransferase: Mtpbeta.
Step 9: Lauroyl-CoA => 2-trans-Dodecenoyl-CoA. Lauroyl-CoA + FAD <=> 2-trans-Dodecenoyl-CoA + FADH2 (R03857, EC 1.3.8.7). Catalysed by acyl-CoA dehydrogenase: Mcad.
Step 10: 2-trans-Dodecenoyl-CoA <=> (S)-3-Hydroxydodecanoyl-CoA. (S)-3-Hydroxydodecanoyl-CoA <=> 2-trans-Dodecenoyl-CoA + H2O (R04170, EC 4.2.1.17). Catalysed by enoyl-CoA hydratase: Echs1; enoyl-CoA hydratase / long-chain 3-hydroxyacyl-CoA dehydrogenase: Mtpalpha.
Step 11: (S)-3-Hydroxydodecanoyl-CoA <=> 3-Oxododecanoyl-CoA. (S)-3-Hydroxydodecanoyl-CoA + NAD+ <=> 3-Oxododecanoyl-CoA + NADH + H+ (R04741, EC 1.1.1.211). Catalysed by enoyl-CoA hydratase / long-chain 3-hydroxyacyl-CoA dehydrogenase: Mtpalpha.
Step 12: 3-Oxododecanoyl-CoA <=> Decanoyl-CoA + Acetyl-CoA. Decanoyl-CoA + Acetyl-CoA <=> CoA + 3-Oxododecanoyl-CoA (R04742, EC 2.3.1.16). Catalysed by acetyl-CoA acyltransferase 2: yip2; acetyl-CoA acyltransferase: Mtpbeta.
Step 13: Decanoyl-CoA => trans-Dec-2-enoyl-CoA. Decanoyl-CoA + FAD <=> trans-Dec-2-enoyl-CoA + FADH2 (R04754, EC 1.3.8.7). Catalysed by acyl-CoA dehydrogenase: Mcad.
Step 14: trans-Dec-2-enoyl-CoA <=> (S)-Hydroxydecanoyl-CoA. (S)-Hydroxydecanoyl-CoA <=> trans-Dec-2-enoyl-CoA + H2O (R04744, EC 4.2.1.17). Catalysed by enoyl-CoA hydratase: Echs1; enoyl-CoA hydratase / long-chain 3-hydroxyacyl-CoA dehydrogenase: Mtpalpha.
Step 15: (S)-Hydroxydecanoyl-CoA <=> 3-Oxodecanoyl-CoA. (S)-Hydroxydecanoyl-CoA + NAD+ <=> 3-Oxodecanoyl-CoA + NADH + H+ (R04743, EC 1.1.1.211). Catalysed by enoyl-CoA hydratase / long-chain 3-hydroxyacyl-CoA dehydrogenase: Mtpalpha.
Step 16: 3-Oxodecanoyl-CoA <=> Octanoyl-CoA + Acetyl-CoA. Octanoyl-CoA + Acetyl-CoA <=> CoA + 3-Oxodecanoyl-CoA (R03778, EC 2.3.1.16). Catalysed by acetyl-CoA acyltransferase 2: yip2; acetyl-CoA acyltransferase: Mtpbeta.
Step 17: Octanoyl-CoA => trans-Oct-2-enoyl-CoA. Octanoyl-CoA + FAD <=> trans-Oct-2-enoyl-CoA + FADH2 (R03777, EC 1.3.8.7). Catalysed by acyl-CoA dehydrogenase: Mcad.
Step 18: trans-Oct-2-enoyl-CoA <=> (S)-3-Hydroxyoctanoyl-CoA. (S)-3-Hydroxyoctanoyl-CoA <=> trans-Oct-2-enoyl-CoA + H2O (R04746, EC 4.2.1.17). Catalysed by enoyl-CoA hydratase: Echs1; enoyl-CoA hydratase / long-chain 3-hydroxyacyl-CoA dehydrogenase: Mtpalpha.
Step 19: (S)-3-Hydroxyoctanoyl-CoA <=> 3-Oxooctanoyl-CoA. (S)-3-Hydroxyoctanoyl-CoA + NAD+ <=> 3-Oxooctanoyl-CoA + NADH + H+ (R04745, EC 1.1.1.211). Catalysed by enoyl-CoA hydratase / long-chain 3-hydroxyacyl-CoA dehydrogenase: Mtpalpha.
Step 20: 3-Oxooctanoyl-CoA <=> Hexanoyl-CoA + Acetyl-CoA. Hexanoyl-CoA + Acetyl-CoA <=> CoA + 3-Oxooctanoyl-CoA (R04747, EC 2.3.1.16). Catalysed by acetyl-CoA acyltransferase 2: yip2; acetyl-CoA acyltransferase: Mtpbeta.
Step 21: Hexanoyl-CoA => trans-Hex-2-enoyl-CoA. Hexanoyl-CoA + FAD <=> trans-Hex-2-enoyl-CoA + FADH2 (R04751, EC 1.3.8.1, 1.3.8.5, 1.3.8.7). Catalysed by butyryl-CoA dehydrogenase: Arc42 (123261638); acyl-CoA dehydrogenase: Mcad; short-chain 2-methylacyl-CoA dehydrogenase: 123265115.
Step 22: trans-Hex-2-enoyl-CoA <=> (S)-Hydroxyhexanoyl-CoA. (S)-Hydroxyhexanoyl-CoA <=> trans-Hex-2-enoyl-CoA + H2O (R04749, EC 4.2.1.17). Catalysed by enoyl-CoA hydratase: Echs1; enoyl-CoA hydratase / long-chain 3-hydroxyacyl-CoA dehydrogenase: Mtpalpha.
Step 23: (S)-Hydroxyhexanoyl-CoA <=> 3-Oxohexanoyl-CoA. (S)-Hydroxyhexanoyl-CoA + NAD+ <=> 3-Oxohexanoyl-CoA + NADH + H+ (R04748, EC 1.1.1.211). Catalysed by enoyl-CoA hydratase / long-chain 3-hydroxyacyl-CoA dehydrogenase: Mtpalpha.
Step 24: 3-Oxohexanoyl-CoA <=> Butanoyl-CoA + Acetyl-CoA. Acetyl-CoA + Butanoyl-CoA <=> CoA + 3-Oxohexanoyl-CoA (R01177, EC 2.3.1.16, 2.3.1.9). Catalysed by acetyl-CoA C-acetyltransferase: Acat2 (123269396), Acat1 (123269823); acetyl-CoA acyltransferase 2: yip2; acetyl-CoA acyltransferase: Mtpbeta.
Step 25: Butanoyl-CoA <=> Crotonoyl-CoA. Butanoyl-CoA + FAD <=> FADH2 + Crotonoyl-CoA (R01175, EC 1.3.8.1, 1.3.8.7). Catalysed by butyryl-CoA dehydrogenase: Arc42; acyl-CoA dehydrogenase: Mcad; short-chain 2-methylacyl-CoA dehydrogenase: 123265115.
Step 26: Crotonoyl-CoA <=> (S)-3-Hydroxybutanoyl-CoA. (S)-3-Hydroxybutanoyl-CoA <=> Crotonoyl-CoA + H2O (R03026, EC 4.2.1.17). Catalysed by enoyl-CoA hydratase: Echs1; enoyl-CoA hydratase / long-chain 3-hydroxyacyl-CoA dehydrogenase: Mtpalpha.
Step 27: (S)-3-Hydroxybutanoyl-CoA <=> Acetoacetyl-CoA. Reaction R01975.
Step 28: Acetoacetyl-CoA <=> Acetyl-CoA. 2 Acetyl-CoA <=> CoA + Acetoacetyl-CoA (R00238, EC 2.3.1.16, 2.3.1.9). Catalysed by acetyl-CoA C-acetyltransferase: Acat2, Acat1; acetyl-CoA acyltransferase 2: yip2; acetyl-CoA acyltransferase: Mtpbeta.

## Fatty acid elongation in mitochondria (module M00085, complete in this genome)
Step 1: Acyl-CoA + Acetyl-CoA => 3-Oxoacyl-CoA. Acyl-CoA + Acetyl-CoA <=> CoA + 3-Oxoacyl-CoA (R00391, EC 2.3.1.16). Catalysed by acetyl-CoA acyltransferase 2: yip2; acetyl-CoA acyltransferase: Mtpbeta.
Step 2: 3-Oxoacyl-CoA => (3S)-3-Hydroxyacyl-CoA. (3S)-3-Hydroxyacyl-CoA + NAD+ <=> 3-Oxoacyl-CoA + NADH + H+ (R01778, EC 1.1.1.211). Catalysed by enoyl-CoA hydratase / long-chain 3-hydroxyacyl-CoA dehydrogenase: Mtpalpha.
Step 3: (3S)-3-Hydroxyacyl-CoA => trans-2,3-Dehydroacyl-CoA. (3S)-3-Hydroxyacyl-CoA <=> trans-2,3-Dehydroacyl-CoA + H2O (R02685, EC 4.2.1.17). Catalysed by enoyl-CoA hydratase: Echs1; enoyl-CoA hydratase / long-chain 3-hydroxyacyl-CoA dehydrogenase: Mtpalpha.
Step 4: trans-2,3-Dehydroacyl-CoA => Acyl-CoA. Acyl-CoA + NADP+ <=> trans-2,3-Dehydroacyl-CoA + NADPH + H+ (R07162, EC 1.3.1.38). Catalysed by mitochondrial enoyl-[acyl-carrier protein] reductase / trans-2-enoyl-CoA reductase: 123268445.
Step 5: From the substrate of step 1: Butanoyl-CoA + Acetyl-CoA <=> 3-Oxohexanoyl-CoA. Reaction R01177 (Acat2, Acat1, yip2, Mtpbeta), as in step 24 of module M00087.
Step 6: 3-Oxohexanoyl-CoA <=> (S)-Hydroxyhexanoyl-CoA. Reaction R04748 (Mtpalpha), as in step 23 of module M00087.
Step 7: (S)-Hydroxyhexanoyl-CoA <=> trans-Hex-2-enoyl-CoA. Reaction R04749 (Echs1, Mtpalpha), as in step 22 of module M00087.
Step 8: trans-Hex-2-enoyl-CoA => Hexanoyl-CoA. trans-Hex-2-enoyl-CoA + NADPH + H+ <=> Hexanoyl-CoA + NADP+ (R06985, EC 1.3.1.38). Catalysed by mitochondrial enoyl-[acyl-carrier protein] reductase / trans-2-enoyl-CoA reductase: 123268445.
Step 9: Hexanoyl-CoA + Acetyl-CoA <=> 3-Oxooctanoyl-CoA. Reaction R04747 (yip2, Mtpbeta), as in step 20 of module M00087.
Step 10: 3-Oxooctanoyl-CoA <=> (S)-3-Hydroxyoctanoyl-CoA. Reaction R04745 (Mtpalpha), as in step 19 of module M00087.
Step 11: (S)-3-Hydroxyoctanoyl-CoA <=> trans-Oct-2-enoyl-CoA. Reaction R04746 (Echs1, Mtpalpha), as in step 18 of module M00087.
Step 12: trans-Oct-2-enoyl-CoA => Octanoyl-CoA. Octanoyl-CoA + NADP+ <=> trans-Oct-2-enoyl-CoA + NADPH + H+ (R03776, EC 1.3.1.38). Catalysed by mitochondrial enoyl-[acyl-carrier protein] reductase / trans-2-enoyl-CoA reductase: 123268445.
Step 13: Octanoyl-CoA + Acetyl-CoA <=> 3-Oxodecanoyl-CoA. Reaction R03778 (yip2, Mtpbeta), as in step 16 of module M00087.
Step 14: 3-Oxodecanoyl-CoA <=> (S)-Hydroxydecanoyl-CoA. Reaction R04743 (Mtpalpha), as in step 15 of module M00087.
Step 15: (S)-Hydroxydecanoyl-CoA <=> trans-Dec-2-enoyl-CoA. Reaction R04744 (Echs1, Mtpalpha), as in step 14 of module M00087.
Step 16: trans-Dec-2-enoyl-CoA => Decanoyl-CoA. Decanoyl-CoA + NADP+ <=> trans-Dec-2-enoyl-CoA + NADPH + H+ (R04753, EC 1.3.1.38). Catalysed by mitochondrial enoyl-[acyl-carrier protein] reductase / trans-2-enoyl-CoA reductase: 123268445.
Step 17: Decanoyl-CoA + Acetyl-CoA <=> 3-Oxododecanoyl-CoA. Reaction R04742 (yip2, Mtpbeta), as in step 12 of module M00087.
Step 18: 3-Oxododecanoyl-CoA <=> (S)-3-Hydroxydodecanoyl-CoA. Reaction R04741 (Mtpalpha), as in step 11 of module M00087.
Step 19: (S)-3-Hydroxydodecanoyl-CoA <=> 2-trans-Dodecenoyl-CoA. Reaction R04170 (Echs1, Mtpalpha), as in step 10 of module M00087.
Step 20: 2-trans-Dodecenoyl-CoA => Lauroyl-CoA. Lauroyl-CoA + NADP+ <=> 2-trans-Dodecenoyl-CoA + NADPH + H+ (R03856, EC 1.3.1.38). Catalysed by mitochondrial enoyl-[acyl-carrier protein] reductase / trans-2-enoyl-CoA reductase: 123268445.
Step 21: Lauroyl-CoA + Acetyl-CoA <=> 3-Oxotetradecanoyl-CoA. Reaction R03858 (yip2, Mtpbeta), as in step 8 of module M00087.
Step 22: 3-Oxotetradecanoyl-CoA <=> (S)-3-Hydroxytetradecanoyl-CoA. Reaction R04739 (Mtpalpha), as in step 7 of module M00087.
Step 23: (S)-3-Hydroxytetradecanoyl-CoA <=> trans-Tetradec-2-enoyl-CoA. Reaction R04740 (Echs1, Mtpalpha), as in step 6 of module M00087.
Step 24: trans-Tetradec-2-enoyl-CoA => Tetradecanoyl-CoA. Tetradecanoyl-CoA + NADP+ <=> trans-Tetradec-2-enoyl-CoA + NADPH + H+ (R03989, EC 1.3.1.38). Catalysed by mitochondrial enoyl-[acyl-carrier protein] reductase / trans-2-enoyl-CoA reductase: 123268445.
Step 25: Tetradecanoyl-CoA + Acetyl-CoA <=> 3-Oxopalmitoyl-CoA. Reaction R03991 (yip2, Mtpbeta), as in step 4 of module M00087.
Step 26: 3-Oxopalmitoyl-CoA <=> (S)-3-Hydroxyhexadecanoyl-CoA. Reaction R04737 (Mtpalpha), as in step 3 of module M00087.
Step 27: (S)-3-Hydroxyhexadecanoyl-CoA <=> trans-Hexadec-2-enoyl-CoA. Reaction R04738 (Echs1, Mtpalpha), as in step 2 of module M00087.
Step 28: trans-Hexadec-2-enoyl-CoA => Palmitoyl-CoA. Palmitoyl-CoA + NADP+ <=> trans-Hexadec-2-enoyl-CoA + NADPH + H+ (R01278, EC 1.3.1.38). Catalysed by mitochondrial enoyl-[acyl-carrier protein] reductase / trans-2-enoyl-CoA reductase: 123268445.

## Fatty acid biosynthesis, elongation (module M00083, complete in this genome)
Step 1: Acetyl-[acyl-carrier protein] + Malonyl-[acyl-carrier protein] => Acetoacetyl-[acp]. Acetyl-[acyl-carrier protein] + Malonyl-[acyl-carrier protein] <=> Acetoacetyl-[acp] + CO2 + Acyl-carrier protein (R04355, EC 2.3.1.179). Catalysed by 3-oxoacyl-[acyl-carrier-protein] synthase II: 123265578.
Step 2: Acetoacetyl-[acp] => (3R)-3-Hydroxybutanoyl-[acyl-carrier protein]. Reaction R04533.
Step 3: (3R)-3-Hydroxybutanoyl-[acyl-carrier protein] => But-2-enoyl-[acyl-carrier protein]. Reaction R04428.
Step 4: But-2-enoyl-[acyl-carrier protein] => Butyryl-[acp]. Butyryl-[acp] + NADP+ <=> But-2-enoyl-[acyl-carrier protein] + NADPH + H+ (R04430, EC 1.3.1.-). Catalysed by mitochondrial enoyl-[acyl-carrier protein] reductase / trans-2-enoyl-CoA reductase: 123268445.
Step 5: Butyryl-[acp] + Malonyl-[acyl-carrier protein] => 3-Oxohexanoyl-[acp]. Butyryl-[acp] + Malonyl-[acyl-carrier protein] <=> 3-Oxohexanoyl-[acp] + CO2 + Acyl-carrier protein (R04952, EC 2.3.1.179). Catalysed by 3-oxoacyl-[acyl-carrier-protein] synthase II: 123265578.
Step 6: 3-Oxohexanoyl-[acp] => (3R)-3-Hydroxyhexanoyl-[acyl-carrier protein]. Reaction R04953.
Step 7: (3R)-3-Hydroxyhexanoyl-[acyl-carrier protein] => trans-Hex-2-enoyl-[acp]. Reaction R04954.
Step 8: trans-Hex-2-enoyl-[acp] => Hexanoyl-[acp]. Hexanoyl-[acp] + NADP+ <=> trans-Hex-2-enoyl-[acp] + NADPH + H+ (R04956, EC 1.3.1.-). Catalysed by mitochondrial enoyl-[acyl-carrier protein] reductase / trans-2-enoyl-CoA reductase: 123268445.
Step 9: Hexanoyl-[acp] + Malonyl-[acyl-carrier protein] => 3-Oxooctanoyl-[acp]. Hexanoyl-[acp] + Malonyl-[acyl-carrier protein] <=> 3-Oxooctanoyl-[acp] + CO2 + Acyl-carrier protein (R04957, EC 2.3.1.179). Catalysed by 3-oxoacyl-[acyl-carrier-protein] synthase II: 123265578.
Step 10: 3-Oxooctanoyl-[acp] => (3R)-3-Hydroxyoctanoyl-[acyl-carrier protein]. Reaction R04536.
Step 11: (3R)-3-Hydroxyoctanoyl-[acyl-carrier protein] => trans-Oct-2-enoyl-[acp]. Reaction R04537.
Step 12: trans-Oct-2-enoyl-[acp] => Octanoyl-[acp]. Octanoyl-[acp] + NADP+ <=> trans-Oct-2-enoyl-[acp] + NADPH + H+ (R04959, EC 1.3.1.-). Catalysed by mitochondrial enoyl-[acyl-carrier protein] reductase / trans-2-enoyl-CoA reductase: 123268445.
Step 13: Octanoyl-[acp] + Malonyl-[acyl-carrier protein] => 3-Oxodecanoyl-[acp]. Octanoyl-[acp] + Malonyl-[acyl-carrier protein] <=> 3-Oxodecanoyl-[acp] + CO2 + Acyl-carrier protein (R04960, EC 2.3.1.179). Catalysed by 3-oxoacyl-[acyl-carrier-protein] synthase II: 123265578.
Step 14: 3-Oxodecanoyl-[acp] => (3R)-3-Hydroxydecanoyl-[acyl-carrier protein]. Reaction R04534.
Step 15: (3R)-3-Hydroxydecanoyl-[acyl-carrier protein] => trans-Dec-2-enoyl-[acp]. Reaction R04535.
Step 16: trans-Dec-2-enoyl-[acp] => Decanoyl-[acp]. Decanoyl-[acp] + NADP+ <=> trans-Dec-2-enoyl-[acp] + NADPH + H+ (R04962, EC 1.3.1.-). Catalysed by mitochondrial enoyl-[acyl-carrier protein] reductase / trans-2-enoyl-CoA reductase: 123268445.
Step 17: Decanoyl-[acp] + Malonyl-[acyl-carrier protein] => 3-Oxododecanoyl-[acp]. Decanoyl-[acp] + Malonyl-[acyl-carrier protein] <=> 3-Oxododecanoyl-[acp] + CO2 + Acyl-carrier protein (R04963, EC 2.3.1.179). Catalysed by 3-oxoacyl-[acyl-carrier-protein] synthase II: 123265578.
Step 18: 3-Oxododecanoyl-[acp] => (3R)-3-Hydroxydodecanoyl-[acyl-carrier protein]. Reaction R04964.
Step 19: (3R)-3-Hydroxydodecanoyl-[acyl-carrier protein] => trans-Dodec-2-enoyl-[acp]. Reaction R04965.
Step 20: trans-Dodec-2-enoyl-[acp] => Dodecanoyl-[acyl-carrier protein]. Dodecanoyl-[acyl-carrier protein] + NADP+ <=> trans-Dodec-2-enoyl-[acp] + NADPH + H+ (R04725, EC 1.3.1.-). Catalysed by mitochondrial enoyl-[acyl-carrier protein] reductase / trans-2-enoyl-CoA reductase: 123268445.
Step 21: Dodecanoyl-[acyl-carrier protein] + Malonyl-[acyl-carrier protein] => 3-Oxotetradecanoyl-[acp]. Dodecanoyl-[acyl-carrier protein] + Malonyl-[acyl-carrier protein] <=> 3-Oxotetradecanoyl-[acp] + CO2 + Acyl-carrier protein (R04726, EC 2.3.1.179). Catalysed by 3-oxoacyl-[acyl-carrier-protein] synthase II: 123265578.
Step 22: 3-Oxotetradecanoyl-[acp] => (3R)-3-Hydroxytetradecanoyl-[acyl-carrier protein]. Reaction R04566.
Step 23: (3R)-3-Hydroxytetradecanoyl-[acyl-carrier protein] => trans-Tetradec-2-enoyl-[acp]. Reaction R04568.
Step 24: trans-Tetradec-2-enoyl-[acp] => Tetradecanoyl-[acp]. Tetradecanoyl-[acp] + NADP+ <=> trans-Tetradec-2-enoyl-[acp] + NADPH + H+ (R04967, EC 1.3.1.-). Catalysed by mitochondrial enoyl-[acyl-carrier protein] reductase / trans-2-enoyl-CoA reductase: 123268445.
Step 25: Tetradecanoyl-[acp] + Malonyl-[acyl-carrier protein] => 3-Oxohexadecanoyl-[acp]. Tetradecanoyl-[acp] + Malonyl-[acyl-carrier protein] <=> 3-Oxohexadecanoyl-[acp] + CO2 + Acyl-carrier protein (R04968, EC 2.3.1.179). Catalysed by 3-oxoacyl-[acyl-carrier-protein] synthase II: 123265578.
Step 26: 3-Oxohexadecanoyl-[acp] => (3R)-3-Hydroxypalmitoyl-[acyl-carrier protein]. Reaction R04543.
Step 27: (3R)-3-Hydroxypalmitoyl-[acyl-carrier protein] => trans-Hexadec-2-enoyl-[acp]. Reaction R04544.
Step 28: trans-Hexadec-2-enoyl-[acp] => Hexadecanoyl-[acp]. Hexadecanoyl-[acp] + NADP+ <=> trans-Hexadec-2-enoyl-[acp] + NADPH + H+ (R04970, EC 1.3.1.-). Catalysed by mitochondrial enoyl-[acyl-carrier protein] reductase / trans-2-enoyl-CoA reductase: 123268445.

## beta-Oxidation, peroxisome, VLCFA (module M00861, partly present)
Step 1: (6Z,9Z,12Z,15Z,18Z,21Z)-Tetracosahexaenoyl-CoA => (2E,6Z,9Z,12Z,15Z,18Z,21Z)-Tetracosaheptaenoyl-CoA. Reaction R07934.
Step 2: (2E,6Z,9Z,12Z,15Z,18Z,21Z)-Tetracosaheptaenoyl-CoA => (3R,6Z,9Z,12Z,15Z,18Z,21Z)-3-Hydroxytetracosahexaenoyl-CoA. (3R,6Z,9Z,12Z,15Z,18Z,21Z)-3-Hydroxytetracosahexaenoyl-CoA <=> (2E,6Z,9Z,12Z,15Z,18Z,21Z)-Tetracosaheptaenoyl-CoA + H2O (R07935, EC 4.2.1.119). Catalysed by (3R)-3-hydroxyacyl-CoA dehydrogenase / 3a,7a,12a-trihydroxy-5b-cholest-24-enoyl-CoA hydratase / enoyl-CoA hydratase 2: Mfe2 (123268667).
Step 3: (3R,6Z,9Z,12Z,15Z,18Z,21Z)-3-Hydroxytetracosahexaenoyl-CoA => (6Z,9Z,12Z,15Z,18Z,21Z)-3-Oxotetracosahexaenoyl-CoA. (3R,6Z,9Z,12Z,15Z,18Z,21Z)-3-Hydroxytetracosahexaenoyl-CoA + NAD+ <=> (6Z,9Z,12Z,15Z,18Z,21Z)-3-Oxotetracosahexaenoyl-CoA + NADH + H+ (R07936, EC 1.1.1.-). Catalysed by (3R)-3-hydroxyacyl-CoA dehydrogenase / 3a,7a,12a-trihydroxy-5b-cholest-24-enoyl-CoA hydratase / enoyl-CoA hydratase 2: Mfe2.
Step 4: (6Z,9Z,12Z,15Z,18Z,21Z)-3-Oxotetracosahexaenoyl-CoA => (4Z,7Z,10Z,13Z,16Z,19Z)-Docosahexaenoyl-CoA. (4Z,7Z,10Z,13Z,16Z,19Z)-Docosahexaenoyl-CoA + Acetyl-CoA <=> CoA + (6Z,9Z,12Z,15Z,18Z,21Z)-3-Oxotetracosahexaenoyl-CoA (R07937, EC 2.3.1.176). Catalysed by sterol carrier protein 2: ScpX (123263667).
Step 5: New starting compound: (6Z,9Z,12Z,15Z,18Z)-Tetracosapentaenoyl-CoA => (2E,6Z,9Z,12Z,15Z,18Z)-Tetracosahexaenoyl-CoA. Reaction R07950.
Step 6: (2E,6Z,9Z,12Z,15Z,18Z)-Tetracosahexaenoyl-CoA => (3R,6Z,9Z,12Z,15Z,18Z)-3-Hydroxytetracosapentaenoyl-CoA. (3R,6Z,9Z,12Z,15Z,18Z)-3-Hydroxytetracosapentaenoyl-CoA <=> (2E,6Z,9Z,12Z,15Z,18Z)-Tetracosahexaenoyl-CoA + H2O (R07951, EC 4.2.1.119). Catalysed by (3R)-3-hydroxyacyl-CoA dehydrogenase / 3a,7a,12a-trihydroxy-5b-cholest-24-enoyl-CoA hydratase / enoyl-CoA hydratase 2: Mfe2.
Step 7: (3R,6Z,9Z,12Z,15Z,18Z)-3-Hydroxytetracosapentaenoyl-CoA => (6Z,9Z,12Z,15Z,18Z)-3-Oxotetracosapentaenoyl-CoA. (3R,6Z,9Z,12Z,15Z,18Z)-3-Hydroxytetracosapentaenoyl-CoA + NAD+ <=> (6Z,9Z,12Z,15Z,18Z)-3-Oxotetracosapentaenoyl-CoA + NADH + H+ (R07952, EC 1.1.1.-). Catalysed by (3R)-3-hydroxyacyl-CoA dehydrogenase / 3a,7a,12a-trihydroxy-5b-cholest-24-enoyl-CoA hydratase / enoyl-CoA hydratase 2: Mfe2.
Step 8: (6Z,9Z,12Z,15Z,18Z)-3-Oxotetracosapentaenoyl-CoA => (4Z,7Z,10Z,13Z,16Z)-Docosapentaenoyl-CoA. (4Z,7Z,10Z,13Z,16Z)-Docosapentaenoyl-CoA + Acetyl-CoA <=> CoA + (6Z,9Z,12Z,15Z,18Z)-3-Oxotetracosapentaenoyl-CoA (R07953, EC 2.3.1.176). Catalysed by sterol carrier protein 2: ScpX.

## Fatty acid biosynthesis, initiation (module M00082, partly present)
Step 1: Acetyl-CoA => Malonyl-CoA. ATP + Acetyl-CoA + HCO3- <=> ADP + Orthophosphate + Malonyl-CoA (R00742, EC 6.4.1.2). Catalysed by acetyl-CoA carboxylase / biotin carboxylase 1: ACC (123261491).
Step 2: Malonyl-CoA => Malonyl-[acyl-carrier protein]. Malonyl-CoA + Acyl-carrier protein <=> CoA + Malonyl-[acyl-carrier protein] (R01626, EC 2.3.1.39). Catalysed by [acyl-carrier-protein] S-malonyltransferase: beg (123264184).
Step 3: From the substrate of step 1: Acetyl-CoA => Acetyl-[acyl-carrier protein]. Reaction R01624.
Step 4: Acetyl-[acyl-carrier protein] + Malonyl-[acyl-carrier protein] => Acetoacetyl-[acp]. Reaction R04355 (123265578), as in step 1 of module M00083.

## Further reactions
  Hexadecanoic acid => Palmitoyl-CoA. ATP + Hexadecanoic acid + CoA <=> AMP + Palmitoyl-CoA + Diphosphate (R01280, EC 6.2.1.3). Catalysed by long-chain-fatty-acid---CoA ligase: bgm (123269951).
  Hexadecanoyl-[acp] => 3-Oxostearoyl-[acp]. Hexadecanoyl-[acp] + Malonyl-[acyl-carrier protein] <=> 3-Oxostearoyl-[acp] + Acyl-carrier protein + CO2 (R07762, EC 2.3.1.179, 2.3.1.199). Catalysed by 3-oxoacyl-[acyl-carrier-protein] synthase II: 123265578; elongation of very long chain fatty acids protein 6: Baldspot (123260532).
  Palmitoyl-CoA => 3-Oxostearoyl-CoA. Malonyl-CoA + Palmitoyl-CoA <=> 3-Oxostearoyl-CoA + CoA + CO2 (R07758, EC 2.3.1.199). Catalysed by elongation of very long chain fatty acids protein 6: Baldspot.
  3-Oxostearoyl-CoA => 3-Hydroxyoctadecanoyl-CoA. 3-Oxostearoyl-CoA + NADPH + H+ <=> 3-Hydroxyoctadecanoyl-CoA + NADP+ (R07759, EC 1.1.1.330). Catalysed by 17beta-estradiol 17-dehydrogenase / very-long-chain 3-oxoacyl-CoA reductase: spidey (123258842).
  (2E)-Octadecenoyl-CoA => Stearoyl-CoA. (2E)-Octadecenoyl-CoA + NADPH + H+ <=> Stearoyl-CoA + NADP+ (R07761, EC 1.3.1.93). Catalysed by very-long-chain enoyl-CoA reductase: Sc2 (123267621).
  L-Palmitoylcarnitine => Palmitoyl-CoA. Palmitoyl-CoA + L-Carnitine <=> CoA + L-Palmitoylcarnitine (R01923, EC 2.3.1.21). Catalysed by carnitine O-palmitoyltransferase 1, liver isoform: whd (123267359); carnitine O-palmitoyltransferase 2: CPT2 (123259534).
  Malonate => Malonyl-CoA. ATP + Malonate + CoA <=> AMP + Diphosphate + Malonyl-CoA (R12300, EC 6.2.1.76, 6.2.1.-). Catalysed by malonyl-CoA/methylmalonyl-CoA synthetase: Acsf3 (123267686).

## Other genes on the map
  123263660: elongation of very long chain fatty acids protein 4-like [K10249; EC 2.3.1.199]
  123267958: elongation of very long chain fatty acids protein-like [K10249; EC 2.3.1.199]

## Modules complete in this genome
  beta-Oxidation, acyl-CoA synthesis (M00086)
  Fatty acid biosynthesis, elongation (M00083)
  Fatty acid elongation in mitochondria (M00085)
  beta-Oxidation (M00087)
